Andres (Talon-Jost/SynCom): aliphatic glucosinolate biosynthesis, side chain elongation cycle
Organism: an organism or community that the file does not name
3 reactions and 2 genes.

reaction | equation | compartment | EC | gene rule | PMID
rxn00735_c0: (2R,3S)-3-methylmalate:NAD+ oxidoreductase | NAD + D-erythro-3-Methylmalate -> CO2 + NADH + 2-Oxobutyrate | cytosol | 1.1.1.85 | gnl_DSMZ_unitig_0_quiver_consensus_2210649_2211710 or gnl_DSMZ_unitig_0_quiver_consensus_4193477_4192560 | -
rxn03062_c0: 3-Isopropylmalate:NAD+ oxidoreductase | NAD + 3-Isopropylmalate <-> H+ + NADH + 2-isopropyl-3-oxosuccinate | cytosol | 1.1.1.85 | gnl_DSMZ_unitig_0_quiver_consensus_2210649_2211710 or gnl_DSMZ_unitig_0_quiver_consensus_4193477_4192560 | -
rxn11245_c0: 3-isopropylmalate dehydrogenase | NAD + 3-Isopropylmalate -> CO2 + NADH + 4MOP | cytosol | 1.1.1.85 | gnl_DSMZ_unitig_0_quiver_consensus_2210649_2211710 or gnl_DSMZ_unitig_0_quiver_consensus_4193477_4192560 | -

Genes: gnl_DSMZ_unitig_0_quiver_consensus_2210649_2211710, gnl_DSMZ_unitig_0_quiver_consensus_4193477_4192560